A KEGG organism pathway
Organism: Arthrobacter sp. 7749 (Prokaryotes > Bacteria > Actinomycetota > Arthrobacter)
Genes are placed on KEGG's reference pathway by orthology. The organism may not use every step.

## Interactions and regulation (reference wiring, genes placed by orthology)
* Orthophosphate is linked to CGQ24_16930 [senX3] (relation type not given).
* CGQ24_16930 [senX3] activates CGQ24_16925 [regX3] by phosphorylation.
* CGQ24_16925 [regX3] induces expression of pstS and CGQ24_16930 [senX3].
* Potassium cation activates CGQ24_03985 [kdpD].
* CGQ24_03985 [kdpD] activates CGQ24_03980 [kdpE] by phosphorylation.
* CGQ24_03980 [kdpE] induces expression of CGQ24_04000 [kdpA], kdpB and kdpC.
* CGQ24_03215 [desK] activates CGQ24_03220 [desR] by phosphorylation.
* CO is linked to CGQ24_10160 [devS]/CGQ24_12195 [devS] (relation type not given).
* CGQ24_10160 [devS]/CGQ24_12195 [devS] activates CGQ24_12190 [devR] by phosphorylation.
* Nitric oxide is linked to CGQ24_10160 [devS]/CGQ24_12195 [devS] (relation type not given).
* CGQ24_07670 [mtrB] activates CGQ24_07665 [mtrA] by phosphorylation.
* CGQ24_07665 [mtrA] induces expression of CGQ24_00420 [dnaA].

## Genes
* CGQ24_05945: alkaline phosphatase [K01113; EC 3.1.3.1]
* CGQ24_16930: two-component sensor histidine kinase [K07768; EC 2.7.13.3]
* CGQ24_16925: DNA-binding response regulator [K07776]
* pstS (CGQ24_18520): (GenBank) phosphate ABC transporter substrate-binding protein PstS [K02040]
* uraH (CGQ24_00970): (GenBank) hydroxyisourate hydrolase [K07127; EC 3.5.2.17]
* CGQ24_03985: histidine kinase [K07646; EC 2.7.13.3]
* CGQ24_03980: DNA-binding response regulator [K07667]
* CGQ24_04000: potassium-transporting ATPase subunit KdpA [K01546]
* kdpB (CGQ24_03995): (GenBank) K(+)-transporting ATPase subunit B [K01547; EC 7.2.2.6]
* kdpC (CGQ24_03990): (GenBank) K(+)-transporting ATPase subunit C [K01548]
* CGQ24_01370: tripartite tricarboxylate transporter TctA [K07793]
* CGQ24_02505: transporter [K07793]
* CGQ24_14250: tripartite tricarboxylate transporter TctA [K07793]
* CGQ24_01375: hypothetical protein [K07794]
* CGQ24_02500: hypothetical protein [K07794]
* CGQ24_14255: hypothetical protein [K07794]
* CGQ24_01380: tricarboxylic transporter [K07795]
* CGQ24_14260: C4-dicarboxylate ABC transporter substrate-binding protein [K07795]
* CGQ24_06980: heme A synthase [K02259; EC 1.17.99.9]
* CGQ24_14225: glycoside hydrolase 68 family protein [K00692; EC 2.4.1.10]
* CGQ24_07565: serine protease [K08372; EC 3.4.21.-]
* CGQ24_07670: two-component sensor histidine kinase [K07654; EC 2.7.13.3]
* CGQ24_07665: DNA-binding response regulator [K07670]
* CGQ24_00420: chromosomal replication initiation protein DnaA [K02313]
* CGQ24_03250: metal ABC transporter substrate-binding protein [K11601]
* CGQ24_03245: ABC transporter [K11603; EC 7.2.2.5]
* CGQ24_03240: hypothetical protein [K11602]
* CGQ24_05280: hypothetical protein [K07260; EC 3.4.17.14]
* CGQ24_12145: hypothetical protein [K07260; EC 3.4.17.14]
* CGQ24_12605: peptidase M15 [K07260; EC 3.4.17.14]
* CGQ24_04175: hypothetical protein [K18353]
* CGQ24_10260: ABC transporter permease [K09813]
* CGQ24_18260: ABC transporter substrate-binding protein [K09813]
* CGQ24_18255: ABC transporter ATP-binding protein [K09814; EC 7.6.2.-]
* CGQ24_01645: CoA ester lyase [K01644; EC 4.1.3.34]
* CGQ24_03560: CoA ester lyase [K01644; EC 4.1.3.34]
* CGQ24_00990: NAD-dependent malic enzyme [K00027; EC 1.1.1.38]
* CGQ24_03515: NAD-dependent malic enzyme [K00027; EC 1.1.1.38]
* CGQ24_01335: ribonuclease BN [K11616]
* CGQ24_03215: sensor histidine kinase [K07778; EC 2.7.13.3]
* CGQ24_03220: DNA-binding response regulator [K07693]
* CGQ24_10160: histidine kinase [K07682; EC 2.7.13.3]
* CGQ24_12195: hypothetical protein [K07682; EC 2.7.13.3]
* CGQ24_12190: DNA-binding response regulator [K07695]
* CGQ24_07500: hypothetical protein [K02651]
* CGQ24_05585: type II/IV secretion system protein E [K02283; EC 7.4.2.8]
* CGQ24_05590: hypothetical protein [K12510]
* CGQ24_07490: type II secretion system protein F [K12510]
* CGQ24_05595: type II secretion system protein F [K12511]
* CGQ24_07495: type II secretion system protein F [K12511]
* CGQ24_02060: transcriptional regulator [K04751]
* CGQ24_11600: transcriptional regulator [K04751]
* glnA (CGQ24_07895): (GenBank) type I glutamate--ammonia ligase [K01915; EC 6.3.1.2]
* glnA (CGQ24_07910): (GenBank) type I glutamate--ammonia ligase [K01915; EC 6.3.1.2]
* CGQ24_16175: glutamine synthetase [K01915; EC 6.3.1.2]
* CGQ24_01675: acetyl-CoA acetyltransferase [K00626; EC 2.3.1.9]
* CGQ24_04660: acetyl-CoA acetyltransferase [K00626; EC 2.3.1.9]
* CGQ24_10370: acetyl-CoA acetyltransferase [K00626; EC 2.3.1.9]
* CGQ24_10865: acetyl-CoA acetyltransferase [K00626; EC 2.3.1.9]
* CGQ24_07185: C4-dicarboxylate transporter DctA [K11103]
* CGQ24_05540: Crp/Fnr family transcriptional regulator [K10914]
* glsA (CGQ24_16080): (GenBank) glutaminase A [K01425; EC 3.5.1.2]
* CGQ24_08005: cytochrome ubiquinol oxidase subunit I [K00425; EC 7.1.1.7]
* cydB (CGQ24_08010): (GenBank) cytochrome d ubiquinol oxidase subunit II [K00426; EC 7.1.1.7]
* CGQ24_05365: protein tyrosine phosphatase [K25307; EC 3.1.3.48]
* CGQ24_11895: UDP-N-acetylglucosamine 2-epimerase (non-hydrolyzing) [K01791; EC 5.1.3.14]
* CGQ24_11900: UDP-N-acetyl-D-mannosamine dehydrogenase [K02472; EC 1.1.1.336]

The pathway described above: Two-component system - Arthrobacter sp. 7749
KEGG pathway artq02020
Class: Environmental Information Processing > Signal transduction
